Fatty acid oxidation in Mus musculus (part 5 of 19)
Subsystem of Mus musculus (SchroederLabWSU/ecMMU1868-TPS), a genome-scale metabolic model of Mus musculus. It holds 2837 reactions and 84 genes.

reaction | equation | compartment | EC | gene rule | PMID
Carnitine O-palmitoyltransferase (reversible) | CoA + 4Z,7Z,10Z,13Z,16Z-Docosapentaenoylcarnitine + 0.0469575 prot_A8ASF5 -> L-Carnitine + (4Z,7Z,10Z,13Z,16Z)-Docosapentaenoyl Coenzyme A | cytoplasm | - | Cpt1a | -
Carnitine O-palmitoyltransferase | L-Carnitine + Dihomo-Gamma-Linolenyl Coenzyme A + 0.0468729 prot_Q3UIM5 -> CoA + 8Z,11Z,14Z-Eicosatrienoylcarnitine | cytoplasm | - | Cpt1b | -
Carnitine O-palmitoyltransferase (reversible) | CoA + 8Z,11Z,14Z-Eicosatrienoylcarnitine + 0.0468729 prot_Q3UIM5 -> L-Carnitine + Dihomo-Gamma-Linolenyl Coenzyme A | cytoplasm | - | Cpt1b | -
Carnitine O-palmitoyltransferase | L-Carnitine + Dihomo-Gamma-Linolenyl Coenzyme A + 0.540558 prot_A0A1D5RLH1 -> CoA + 8Z,11Z,14Z-Eicosatrienoylcarnitine | cytoplasm | - | Cpt1c | -
Carnitine O-palmitoyltransferase (reversible) | CoA + 8Z,11Z,14Z-Eicosatrienoylcarnitine + 0.598714 prot_A0A1D5RLH1 -> L-Carnitine + Dihomo-Gamma-Linolenyl Coenzyme A | cytoplasm | - | Cpt1c | -
Carnitine O-palmitoyltransferase | L-Carnitine + Dihomo-Gamma-Linolenyl Coenzyme A + 0.0469575 prot_A8ASF5 -> CoA + 8Z,11Z,14Z-Eicosatrienoylcarnitine | cytoplasm | - | Cpt1a | -
Carnitine O-palmitoyltransferase (reversible) | CoA + 8Z,11Z,14Z-Eicosatrienoylcarnitine + 0.0469575 prot_A8ASF5 -> L-Carnitine + Dihomo-Gamma-Linolenyl Coenzyme A | cytoplasm | - | Cpt1a | -
DMNONCOACRNCPT1 | L-Carnitine + 4,8 Dimethylnonanoyl Coenzyme A + 0.910841 prot_standard -> CoA + 4,8-Dimethylnonanoyl Carnitine | cytoplasm | - | - | -
DMNONCOACRNCPT1 (reversible) | CoA + 4,8-Dimethylnonanoyl Carnitine + 0.910841 prot_standard -> L-Carnitine + 4,8 Dimethylnonanoyl Coenzyme A | cytoplasm | - | - | -
Carnitine O-palmitoyltransferase | L-Carnitine + (8Z,11Z,14Z,17Z)-Eicosatetraenoyl Coenzyme A + 0.0468729 prot_Q3UIM5 -> CoA + 8Z,11Z,14Z,17Z-Eicosatetraenoylcarnitine | cytoplasm | - | Cpt1b | -
Carnitine O-palmitoyltransferase (reversible) | CoA + 8Z,11Z,14Z,17Z-Eicosatetraenoylcarnitine + 0.0468729 prot_Q3UIM5 -> L-Carnitine + (8Z,11Z,14Z,17Z)-Eicosatetraenoyl Coenzyme A | cytoplasm | - | Cpt1b | -
Carnitine O-palmitoyltransferase | L-Carnitine + (8Z,11Z,14Z,17Z)-Eicosatetraenoyl Coenzyme A + 0.540558 prot_A0A1D5RLH1 -> CoA + 8Z,11Z,14Z,17Z-Eicosatetraenoylcarnitine | cytoplasm | - | Cpt1c | -
Carnitine O-palmitoyltransferase (reversible) | CoA + 8Z,11Z,14Z,17Z-Eicosatetraenoylcarnitine + 0.598714 prot_A0A1D5RLH1 -> L-Carnitine + (8Z,11Z,14Z,17Z)-Eicosatetraenoyl Coenzyme A | cytoplasm | - | Cpt1c | -
Carnitine O-palmitoyltransferase | L-Carnitine + (8Z,11Z,14Z,17Z)-Eicosatetraenoyl Coenzyme A + 0.0469575 prot_A8ASF5 -> CoA + 8Z,11Z,14Z,17Z-Eicosatetraenoylcarnitine | cytoplasm | - | Cpt1a | -
Carnitine O-palmitoyltransferase (reversible) | CoA + 8Z,11Z,14Z,17Z-Eicosatetraenoylcarnitine + 0.0469575 prot_A8ASF5 -> L-Carnitine + (8Z,11Z,14Z,17Z)-Eicosatetraenoyl Coenzyme A | cytoplasm | - | Cpt1a | -
Carnitine O-palmitoyltransferase | L-Carnitine + (2E)-Octadecenoyl Coenzyme A + 0.0468729 prot_Q3UIM5 -> CoA + Elaidic carnitine | cytoplasm | - | Cpt1b | -
Carnitine O-palmitoyltransferase (reversible) | CoA + Elaidic carnitine + 0.0468729 prot_Q3UIM5 -> L-Carnitine + (2E)-Octadecenoyl Coenzyme A | cytoplasm | - | Cpt1b | -
Carnitine O-palmitoyltransferase | L-Carnitine + (2E)-Octadecenoyl Coenzyme A + 0.540558 prot_A0A1D5RLH1 -> CoA + Elaidic carnitine | cytoplasm | - | Cpt1c | -
Carnitine O-palmitoyltransferase (reversible) | CoA + Elaidic carnitine + 0.598714 prot_A0A1D5RLH1 -> L-Carnitine + (2E)-Octadecenoyl Coenzyme A | cytoplasm | - | Cpt1c | -
Carnitine O-palmitoyltransferase | L-Carnitine + (2E)-Octadecenoyl Coenzyme A + 0.0469575 prot_A8ASF5 -> CoA + Elaidic carnitine | cytoplasm | - | Cpt1a | -
Carnitine O-palmitoyltransferase (reversible) | CoA + Elaidic carnitine + 0.0469575 prot_A8ASF5 -> L-Carnitine + (2E)-Octadecenoyl Coenzyme A | cytoplasm | - | Cpt1a | -
Formation of Dodecanedioyl Carnitine | Dodecanedioyl Coenzyme A + L-Carnitine + 0.0469575 prot_A8ASF5 -> Dodecanedioyl Carnitine + CoA | cytoplasm | - | Cpt1a | -
Excretion of Dodecanedioyl Carnitine | Dodecanedioyl Carnitine [cytoplasm] -> Dodecanedioyl Carnitine [extracellular] | several | - | - | -
Transport of Dodecanedioyl Carnitine into Cytosol (reversible) | Dodecanedioyl Carnitine [cytoplasm] + 0.984743 prot_Q7TPW6 [cytoplasm] -> Dodecanedioyl Carnitine [peroxisome] | several | - | Slc25a20 | -
Transport of Dodecanedioyl Carnitine into Cytosol | Dodecanedioyl Carnitine [peroxisome] + 0.984743 prot_Q7TPW6 [cytoplasm] -> Dodecanedioyl Carnitine [cytoplasm] | several | - | Slc25a20 | -
Formation of Dodecanedioyl Carnitine (reversible) | Dodecanedioyl Carnitine + CoA + 0.0469575 prot_A8ASF5 -> Dodecanedioyl Coenzyme A + L-Carnitine | cytoplasm | - | Cpt1a | -
Formation of Dodecanedioyl Carnitine | Dodecanedioyl Coenzyme A + L-Carnitine + 0.0468729 prot_Q3UIM5 -> Dodecanedioyl Carnitine + CoA | cytoplasm | - | Cpt1b | -
Formation of Dodecanedioyl Carnitine (reversible) | Dodecanedioyl Carnitine + CoA + 0.0468729 prot_Q3UIM5 -> Dodecanedioyl Coenzyme A + L-Carnitine | cytoplasm | - | Cpt1b | -
Formation of Dodecanedioyl Carnitine | Dodecanedioyl Coenzyme A + L-Carnitine + 0.540558 prot_A0A1D5RLH1 -> Dodecanedioyl Carnitine + CoA | cytoplasm | - | Cpt1c | -
Formation of Dodecanedioyl Carnitine (reversible) | Dodecanedioyl Carnitine + CoA + 0.598714 prot_A0A1D5RLH1 -> Dodecanedioyl Coenzyme A + L-Carnitine | cytoplasm | - | Cpt1c | -
Malonylcoa->Malonylcarnitine | L-Carnitine + Malonyl Coenzyme A + 0.0468729 prot_Q3UIM5 -> Malonyl Carnitine + CoA | cytoplasm | - | Cpt1b | -
Malonylcoa->Malonylcarnitine (reversible) | Malonyl Carnitine + CoA + 0.0468729 prot_Q3UIM5 -> L-Carnitine + Malonyl Coenzyme A | cytoplasm | - | Cpt1b | -
Malonylcoa->Malonylcarnitine | L-Carnitine + Malonyl Coenzyme A + 0.540558 prot_A0A1D5RLH1 -> Malonyl Carnitine + CoA | cytoplasm | - | Cpt1c | -
Malonylcoa->Malonylcarnitine (reversible) | Malonyl Carnitine + CoA + 0.598714 prot_A0A1D5RLH1 -> L-Carnitine + Malonyl Coenzyme A | cytoplasm | - | Cpt1c | -
Succ->C4Dcc | L-Carnitine + 0.0469575 prot_A8ASF5 + Succinyl Coenzyme A -> Succinyl Carnitine + CoA | cytoplasm | - | Cpt1a | -
Transport of succinyl carnitine into cytosol (reversible) | Succinyl Carnitine [cytoplasm] + 0.984743 prot_Q7TPW6 [cytoplasm] -> Succinyl Carnitine [peroxisome] | several | - | Slc25a20 | -
Transport of succinyl carnitine into cytosol | Succinyl Carnitine [peroxisome] + 0.984743 prot_Q7TPW6 [cytoplasm] -> Succinyl Carnitine [cytoplasm] | several | - | Slc25a20 | -
Transport of succinyl carnitine into the extra cellular space | Succinyl Carnitine [cytoplasm] -> Succinyl Carnitine [extracellular] | several | - | - | -
Succ->C4Dcc (reversible) | Succinyl Carnitine + CoA + 0.0469575 prot_A8ASF5 -> L-Carnitine + Succinyl Coenzyme A | cytoplasm | - | Cpt1a | -
Succ->C4Dcc | L-Carnitine + 0.0468729 prot_Q3UIM5 + Succinyl Coenzyme A -> Succinyl Carnitine + CoA | cytoplasm | - | Cpt1b | -
Succ->C4Dcc (reversible) | Succinyl Carnitine + CoA + 0.0468729 prot_Q3UIM5 -> L-Carnitine + Succinyl Coenzyme A | cytoplasm | - | Cpt1b | -
Succ->C4Dcc | L-Carnitine + 0.540558 prot_A0A1D5RLH1 + Succinyl Coenzyme A -> Succinyl Carnitine + CoA | cytoplasm | - | Cpt1c | -
Succ->C4Dcc (reversible) | Succinyl Carnitine + CoA + 0.598714 prot_A0A1D5RLH1 -> L-Carnitine + Succinyl Coenzyme A | cytoplasm | - | Cpt1c | -
Production of Glutaryl Carnitine | L-Carnitine + Glutaryl Coenzyme A + H+ + 0.0469575 prot_A8ASF5 -> Glutaryl Carnitine + CoA | cytoplasm | - | Cpt1a | -
Transport of Glutaryl Carnitine into the Extra Cellular Fluid | Glutaryl Carnitine [cytoplasm] -> Glutaryl Carnitine [extracellular] | several | - | - | -
Production of Glutaryl Carnitine (reversible) | Glutaryl Carnitine + CoA + 0.0469575 prot_A8ASF5 -> L-Carnitine + Glutaryl Coenzyme A + H+ | cytoplasm | - | Cpt1a | -
Production of Glutaryl Carnitine | L-Carnitine + Glutaryl Coenzyme A + H+ + 0.0468729 prot_Q3UIM5 -> Glutaryl Carnitine + CoA | cytoplasm | - | Cpt1b | -
Production of Glutaryl Carnitine (reversible) | Glutaryl Carnitine + CoA + 0.0468729 prot_Q3UIM5 -> L-Carnitine + Glutaryl Coenzyme A + H+ | cytoplasm | - | Cpt1b | -
Production of Glutaryl Carnitine | L-Carnitine + Glutaryl Coenzyme A + H+ + 0.540558 prot_A0A1D5RLH1 -> Glutaryl Carnitine + CoA | cytoplasm | - | Cpt1c | -
Production of Glutaryl Carnitine (reversible) | Glutaryl Carnitine + CoA + 0.598714 prot_A0A1D5RLH1 -> L-Carnitine + Glutaryl Coenzyme A + H+ | cytoplasm | - | Cpt1c | -
(3-Hydroxyisovalerylcoa->3-Hydroxyisovalerylcarnitine) | 3-Hydroxyisovaleryl Coenzyme A + L-Carnitine + 0.0469575 prot_A8ASF5 -> 3-Hydroxy-Isovaleryl Carnitine + CoA | cytoplasm | - | Cpt1a | -
(3-Hydroxyisovalerylcoa->3-Hydroxyisovalerylcarnitine) (reversible) | 3-Hydroxy-Isovaleryl Carnitine + CoA + 0.0469575 prot_A8ASF5 -> 3-Hydroxyisovaleryl Coenzyme A + L-Carnitine | cytoplasm | - | Cpt1a | -
(3-Hydroxyisovalerylcoa->3-Hydroxyisovalerylcarnitine) | 3-Hydroxyisovaleryl Coenzyme A + L-Carnitine + 0.0468729 prot_Q3UIM5 -> 3-Hydroxy-Isovaleryl Carnitine + CoA | cytoplasm | - | Cpt1b | -
(3-Hydroxyisovalerylcoa->3-Hydroxyisovalerylcarnitine) (reversible) | 3-Hydroxy-Isovaleryl Carnitine + CoA + 0.0468729 prot_Q3UIM5 -> 3-Hydroxyisovaleryl Coenzyme A + L-Carnitine | cytoplasm | - | Cpt1b | -
(3-Hydroxyisovalerylcoa->3-Hydroxyisovalerylcarnitine) | 3-Hydroxyisovaleryl Coenzyme A + L-Carnitine + 0.540558 prot_A0A1D5RLH1 -> 3-Hydroxy-Isovaleryl Carnitine + CoA | cytoplasm | - | Cpt1c | -
(3-Hydroxyisovalerylcoa->3-Hydroxyisovalerylcarnitine) (reversible) | 3-Hydroxy-Isovaleryl Carnitine + CoA + 0.598714 prot_A0A1D5RLH1 -> 3-Hydroxyisovaleryl Coenzyme A + L-Carnitine | cytoplasm | - | Cpt1c | -
Transport of 3-Hydroxyisovalerylcoa from Mitochondria into the Cytosol (reversible) | 3-Hydroxyisovaleryl Coenzyme A [cytoplasm] + 0.00520735 prot_D3Z563 [cytoplasm] -> 3-Hydroxyisovaleryl Coenzyme A [mitochondrion] | several | - | Dbi | -
Transport of 3-Hydroxyisovalerylcoa from Mitochondria into the Cytosol | 3-Hydroxyisovaleryl Coenzyme A [mitochondrion] + 0.00520735 prot_D3Z563 [cytoplasm] -> 3-Hydroxyisovaleryl Coenzyme A [cytoplasm] | several | - | Dbi | -
Carnitine O-Palmitoyltransferase (reversible) | L-Carnitine + Lauroyl Coenzyme A + 0.0469575 prot_A8ASF5 -> Dodecanoylcarnitine + CoA | cytoplasm | - | Cpt1a | -
Carnitine O-Palmitoyltransferase | Dodecanoylcarnitine + CoA + 0.0469575 prot_A8ASF5 -> L-Carnitine + Lauroyl Coenzyme A | cytoplasm | - | Cpt1a | -
Carnitine O-Palmitoyltransferase (reversible) | L-Carnitine + Lauroyl Coenzyme A + 0.540558 prot_A0A1D5RLH1 -> Dodecanoylcarnitine + CoA | cytoplasm | - | Cpt1c | -
Carnitine O-Palmitoyltransferase | Dodecanoylcarnitine + CoA + 0.598714 prot_A0A1D5RLH1 -> L-Carnitine + Lauroyl Coenzyme A | cytoplasm | - | Cpt1c | -
Carnitine O-Palmitoyltransferase (reversible) | L-Carnitine + Lauroyl Coenzyme A + 0.0468729 prot_Q3UIM5 -> Dodecanoylcarnitine + CoA | cytoplasm | - | Cpt1b | -
Carnitine O-Palmitoyltransferase | Dodecanoylcarnitine + CoA + 0.0468729 prot_Q3UIM5 -> L-Carnitine + Lauroyl Coenzyme A | cytoplasm | - | Cpt1b | -
Carnitine O-Palmitoyltransferase (reversible) | L-Carnitine + 0.0469575 prot_A8ASF5 + Myristoyl Coenzyme A -> Tetradecanoylcarnitine + CoA | cytoplasm | - | Cpt1a | -
Carnitine O-Palmitoyltransferase | Tetradecanoylcarnitine + CoA + 0.0469575 prot_A8ASF5 -> L-Carnitine + Myristoyl Coenzyme A | cytoplasm | - | Cpt1a | -
Carnitine O-Palmitoyltransferase (reversible) | L-Carnitine + 0.540558 prot_A0A1D5RLH1 + Myristoyl Coenzyme A -> Tetradecanoylcarnitine + CoA | cytoplasm | - | Cpt1c | -
Carnitine O-Palmitoyltransferase | Tetradecanoylcarnitine + CoA + 0.598714 prot_A0A1D5RLH1 -> L-Carnitine + Myristoyl Coenzyme A | cytoplasm | - | Cpt1c | -
Carnitine O-Palmitoyltransferase (reversible) | L-Carnitine + 0.0468729 prot_Q3UIM5 + Myristoyl Coenzyme A -> Tetradecanoylcarnitine + CoA | cytoplasm | - | Cpt1b | -
Carnitine O-Palmitoyltransferase | Tetradecanoylcarnitine + CoA + 0.0468729 prot_Q3UIM5 -> L-Carnitine + Myristoyl Coenzyme A | cytoplasm | - | Cpt1b | -
Carnitine O-Palmitoyltransferase | 9E-Tetradecenoyl Coenzyme A + L-Carnitine + H+ + NADH + 0.0469575 prot_A8ASF5 -> CoA + NAD+ + Tetradecenoylcarnitine(5) | cytoplasm | - | Cpt1a | -
Carnitine O-Palmitoyltransferase (reversible) | CoA + NAD+ + 0.0469575 prot_A8ASF5 + Tetradecenoylcarnitine(5) -> 9E-Tetradecenoyl Coenzyme A + L-Carnitine + H+ + NADH | cytoplasm | - | Cpt1a | -
Palmitoyl Coenzyme A Hydrolase | 9E-Tetradecenoyl Coenzyme A + H2O + 172.97 prot_G8DXH6 -> CoA + H+ + 9E-Tetradecenoic Acid (N-C14:1) | cytoplasm | - | Acot7 | -
Palmitoyl Coenzyme A Hydrolase | 9E-Tetradecenoyl Coenzyme A + H2O + 0.154952 prot_Q6P2K2 -> CoA + H+ + 9E-Tetradecenoic Acid (N-C14:1) | cytoplasm | - | Acot2 | -
Palmitoyl Coenzyme A Hydrolase | 9E-Tetradecenoyl Coenzyme A + H2O + 0.145091 prot_Q91X34 -> CoA + H+ + 9E-Tetradecenoic Acid (N-C14:1) | cytoplasm | - | Baat | -
Palmitoyl Coenzyme A Hydrolase | 9E-Tetradecenoyl Coenzyme A + H2O + 4.75525 prot_A0A1Y7VK62 -> CoA + H+ + 9E-Tetradecenoic Acid (N-C14:1) | cytoplasm | - | Acot4 | -
Palmitoyl Coenzyme A Hydrolase | 9E-Tetradecenoyl Coenzyme A + H2O + 1.32261 prot_A0A1Y7VMZ4 -> CoA + H+ + 9E-Tetradecenoic Acid (N-C14:1) | cytoplasm | - | Acot3 | -
Palmitoyl Coenzyme A Hydrolase | 9E-Tetradecenoyl Coenzyme A + H2O + 4.21826 prot_B2RTE4 -> CoA + H+ + 9E-Tetradecenoic Acid (N-C14:1) | cytoplasm | - | Acot6 | -
Carnitine O-Palmitoyltransferase | 9E-Tetradecenoyl Coenzyme A + L-Carnitine + H+ + NADH + 0.540558 prot_A0A1D5RLH1 -> CoA + NAD+ + Tetradecenoylcarnitine(5) | cytoplasm | - | Cpt1c | -
Carnitine O-Palmitoyltransferase (reversible) | CoA + NAD+ + 0.598714 prot_A0A1D5RLH1 + Tetradecenoylcarnitine(5) -> 9E-Tetradecenoyl Coenzyme A + L-Carnitine + H+ + NADH | cytoplasm | - | Cpt1c | -
Carnitine O-Palmitoyltransferase | 9E-Tetradecenoyl Coenzyme A + L-Carnitine + H+ + NADH + 0.0468729 prot_Q3UIM5 -> CoA + NAD+ + Tetradecenoylcarnitine(5) | cytoplasm | - | Cpt1b | -
Carnitine O-Palmitoyltransferase (reversible) | CoA + NAD+ + 0.0468729 prot_Q3UIM5 + Tetradecenoylcarnitine(5) -> 9E-Tetradecenoyl Coenzyme A + L-Carnitine + H+ + NADH | cytoplasm | - | Cpt1b | -
Carnitine O-Palmitoyltransferase | 5Z-Tetradecenoyl Coenzyme A + L-Carnitine + 0.0469575 prot_A8ASF5 -> Tetradecenoylcarnitine(9) + CoA | cytoplasm | - | Cpt1a | -
Carnitine O-Palmitoyltransferase (reversible) | Tetradecenoylcarnitine(9) + CoA + 0.0469575 prot_A8ASF5 -> 5Z-Tetradecenoyl Coenzyme A + L-Carnitine | cytoplasm | - | Cpt1a | -
Palmitoyl Coenzyme A Hydrolase | 5Z-Tetradecenoyl Coenzyme A + H2O + 0.0101073 prot_G8DXH6 -> 5Z-Tetradecenoic Acid + CoA + H+ | cytoplasm | - | Acot7 | -
Palmitoyl Coenzyme A Hydrolase | 5Z-Tetradecenoyl Coenzyme A + H2O + 0.154952 prot_Q6P2K2 -> 5Z-Tetradecenoic Acid + CoA + H+ | cytoplasm | - | Acot2 | -
Palmitoyl Coenzyme A Hydrolase | 5Z-Tetradecenoyl Coenzyme A + H2O + 0.145091 prot_Q91X34 -> 5Z-Tetradecenoic Acid + CoA + H+ | cytoplasm | - | Baat | -
Palmitoyl Coenzyme A Hydrolase | 5Z-Tetradecenoyl Coenzyme A + H2O + 0.0567167 prot_A0A1Y7VK62 -> 5Z-Tetradecenoic Acid + CoA + H+ | cytoplasm | - | Acot4 | -
Palmitoyl Coenzyme A Hydrolase | 5Z-Tetradecenoyl Coenzyme A + H2O + 0.0973861 prot_A0A1Y7VMZ4 -> 5Z-Tetradecenoic Acid + CoA + H+ | cytoplasm | - | Acot3 | -
Palmitoyl Coenzyme A Hydrolase | 5Z-Tetradecenoyl Coenzyme A + H2O + 0.145987 prot_B2RTE4 -> 5Z-Tetradecenoic Acid + CoA + H+ | cytoplasm | - | Acot6 | -
Carnitine O-Palmitoyltransferase | 5Z-Tetradecenoyl Coenzyme A + L-Carnitine + 0.540558 prot_A0A1D5RLH1 -> Tetradecenoylcarnitine(9) + CoA | cytoplasm | - | Cpt1c | -
Carnitine O-Palmitoyltransferase (reversible) | Tetradecenoylcarnitine(9) + CoA + 0.598714 prot_A0A1D5RLH1 -> 5Z-Tetradecenoyl Coenzyme A + L-Carnitine | cytoplasm | - | Cpt1c | -
Carnitine O-Palmitoyltransferase | 5Z-Tetradecenoyl Coenzyme A + L-Carnitine + 0.0468729 prot_Q3UIM5 -> Tetradecenoylcarnitine(9) + CoA | cytoplasm | - | Cpt1b | -
Carnitine O-Palmitoyltransferase (reversible) | Tetradecenoylcarnitine(9) + CoA + 0.0468729 prot_Q3UIM5 -> 5Z-Tetradecenoyl Coenzyme A + L-Carnitine | cytoplasm | - | Cpt1b | -
Carnitine O-Palmitoyltransferase | 7Z-Hexadecenoyl Coenzyme A + L-Carnitine + 0.0469575 prot_A8ASF5 -> CoA + Trans-Hexadec-2-Enoyl Carnitine | cytoplasm | - | Cpt1a | -
C161 transport into the mitochondria | Trans-Hexadec-2-Enoyl Carnitine [cytoplasm] + 4.1711 prot_Q7TPW6 [cytoplasm] -> Trans-Hexadec-2-Enoyl Carnitine [mitochondrion] | several | - | Slc25a20 | -
C161 transport into the mitochondria (reversible) | Trans-Hexadec-2-Enoyl Carnitine [mitochondrion] + 4.1711 prot_Q7TPW6 [cytoplasm] -> Trans-Hexadec-2-Enoyl Carnitine [cytoplasm] | several | - | Slc25a20 | -
Carnitine O-Palmitoyltransferase (reversible) | CoA + Trans-Hexadec-2-Enoyl Carnitine + 0.0469575 prot_A8ASF5 -> 7Z-Hexadecenoyl Coenzyme A + L-Carnitine | cytoplasm | - | Cpt1a | -
Palmitoyl Coenzyme A Hydrolase | 7Z-Hexadecenoyl Coenzyme A + H2O + 0.0101073 prot_G8DXH6 -> 7Z-Hexadecenoic Acid + CoA + H+ | cytoplasm | - | Acot7 | -
Palmitoyl Coenzyme A Hydrolase | 7Z-Hexadecenoyl Coenzyme A + H2O + 0.154952 prot_Q6P2K2 -> 7Z-Hexadecenoic Acid + CoA + H+ | cytoplasm | - | Acot2 | -
Palmitoyl Coenzyme A Hydrolase | 7Z-Hexadecenoyl Coenzyme A + H2O + 0.145091 prot_Q91X34 -> 7Z-Hexadecenoic Acid + CoA + H+ | cytoplasm | - | Baat | -
Palmitoyl Coenzyme A Hydrolase | 7Z-Hexadecenoyl Coenzyme A + H2O + 0.0567167 prot_A0A1Y7VK62 -> 7Z-Hexadecenoic Acid + CoA + H+ | cytoplasm | - | Acot4 | -
Palmitoyl Coenzyme A Hydrolase | 7Z-Hexadecenoyl Coenzyme A + H2O + 0.0973861 prot_A0A1Y7VMZ4 -> 7Z-Hexadecenoic Acid + CoA + H+ | cytoplasm | - | Acot3 | -
Palmitoyl Coenzyme A Hydrolase | 7Z-Hexadecenoyl Coenzyme A + H2O + 0.145987 prot_B2RTE4 -> 7Z-Hexadecenoic Acid + CoA + H+ | cytoplasm | - | Acot6 | -
Carnitine O-Palmitoyltransferase | 7Z-Hexadecenoyl Coenzyme A + L-Carnitine + 0.540558 prot_A0A1D5RLH1 -> CoA + Trans-Hexadec-2-Enoyl Carnitine | cytoplasm | - | Cpt1c | -
Carnitine O-Palmitoyltransferase (reversible) | CoA + Trans-Hexadec-2-Enoyl Carnitine + 0.598714 prot_A0A1D5RLH1 -> 7Z-Hexadecenoyl Coenzyme A + L-Carnitine | cytoplasm | - | Cpt1c | -
Carnitine O-Palmitoyltransferase | 7Z-Hexadecenoyl Coenzyme A + L-Carnitine + 0.0468729 prot_Q3UIM5 -> CoA + Trans-Hexadec-2-Enoyl Carnitine | cytoplasm | - | Cpt1b | -
Carnitine O-Palmitoyltransferase (reversible) | CoA + Trans-Hexadec-2-Enoyl Carnitine + 0.0468729 prot_Q3UIM5 -> 7Z-Hexadecenoyl Coenzyme A + L-Carnitine | cytoplasm | - | Cpt1b | -
Carnitine O-Palmitoyltransferase | 10Z-Heptadecenoyl Coenzyme A + L-Carnitine + 0.0469575 prot_A8ASF5 -> Heptadecenoylcarnitine(7) + CoA | cytoplasm | - | Cpt1a | -
Carnitine O-Palmitoyltransferase (reversible) | Heptadecenoylcarnitine(7) + CoA + 0.0469575 prot_A8ASF5 -> 10Z-Heptadecenoyl Coenzyme A + L-Carnitine | cytoplasm | - | Cpt1a | -
Palmitoyl Coenzyme A Hydrolase | 10Z-Heptadecenoyl Coenzyme A + H2O + 0.0101073 prot_G8DXH6 -> 10Z-Heptadecenoic Acid + CoA + H+ | cytoplasm | - | Acot7 | -
Palmitoyl Coenzyme A Hydrolase | 10Z-Heptadecenoyl Coenzyme A + H2O + 0.154952 prot_Q6P2K2 -> 10Z-Heptadecenoic Acid + CoA + H+ | cytoplasm | - | Acot2 | -
Palmitoyl Coenzyme A Hydrolase | 10Z-Heptadecenoyl Coenzyme A + H2O + 0.145091 prot_Q91X34 -> 10Z-Heptadecenoic Acid + CoA + H+ | cytoplasm | - | Baat | -
Palmitoyl Coenzyme A Hydrolase | 10Z-Heptadecenoyl Coenzyme A + H2O + 0.0567167 prot_A0A1Y7VK62 -> 10Z-Heptadecenoic Acid + CoA + H+ | cytoplasm | - | Acot4 | -
Palmitoyl Coenzyme A Hydrolase | 10Z-Heptadecenoyl Coenzyme A + H2O + 0.0973861 prot_A0A1Y7VMZ4 -> 10Z-Heptadecenoic Acid + CoA + H+ | cytoplasm | - | Acot3 | -
Palmitoyl Coenzyme A Hydrolase | 10Z-Heptadecenoyl Coenzyme A + H2O + 0.145987 prot_B2RTE4 -> 10Z-Heptadecenoic Acid + CoA + H+ | cytoplasm | - | Acot6 | -
Carnitine O-Palmitoyltransferase | 10Z-Heptadecenoyl Coenzyme A + L-Carnitine + 0.540558 prot_A0A1D5RLH1 -> Heptadecenoylcarnitine(7) + CoA | cytoplasm | - | Cpt1c | -
Carnitine O-Palmitoyltransferase (reversible) | Heptadecenoylcarnitine(7) + CoA + 0.598714 prot_A0A1D5RLH1 -> 10Z-Heptadecenoyl Coenzyme A + L-Carnitine | cytoplasm | - | Cpt1c | -
Carnitine O-Palmitoyltransferase | 10Z-Heptadecenoyl Coenzyme A + L-Carnitine + 0.0468729 prot_Q3UIM5 -> Heptadecenoylcarnitine(7) + CoA | cytoplasm | - | Cpt1b | -
Carnitine O-Palmitoyltransferase (reversible) | Heptadecenoylcarnitine(7) + CoA + 0.0468729 prot_Q3UIM5 -> 10Z-Heptadecenoyl Coenzyme A + L-Carnitine | cytoplasm | - | Cpt1b | -
Carnitine O-Palmitoyltransferase | 9Z-Heptadecenoyl Coenzyme A + L-Carnitine + 0.0469575 prot_A8ASF5 -> Heptadecenoylcarnitine(8) + CoA | cytoplasm | - | Cpt1a | -
Carnitine O-Palmitoyltransferase (reversible) | Heptadecenoylcarnitine(8) + CoA + 0.0469575 prot_A8ASF5 -> 9Z-Heptadecenoyl Coenzyme A + L-Carnitine | cytoplasm | - | Cpt1a | -
Palmitoyl Coenzyme A Hydrolase | 9Z-Heptadecenoyl Coenzyme A + H2O + 0.0101073 prot_G8DXH6 -> 9Z-Heptadecenoic Acid + CoA + H+ | cytoplasm | - | Acot7 | -
Palmitoyl Coenzyme A Hydrolase | 9Z-Heptadecenoyl Coenzyme A + H2O + 0.154952 prot_Q6P2K2 -> 9Z-Heptadecenoic Acid + CoA + H+ | cytoplasm | - | Acot2 | -
Palmitoyl Coenzyme A Hydrolase | 9Z-Heptadecenoyl Coenzyme A + H2O + 0.145091 prot_Q91X34 -> 9Z-Heptadecenoic Acid + CoA + H+ | cytoplasm | - | Baat | -
Palmitoyl Coenzyme A Hydrolase | 9Z-Heptadecenoyl Coenzyme A + H2O + 0.0567167 prot_A0A1Y7VK62 -> 9Z-Heptadecenoic Acid + CoA + H+ | cytoplasm | - | Acot4 | -
Palmitoyl Coenzyme A Hydrolase | 9Z-Heptadecenoyl Coenzyme A + H2O + 0.0973861 prot_A0A1Y7VMZ4 -> 9Z-Heptadecenoic Acid + CoA + H+ | cytoplasm | - | Acot3 | -
Palmitoyl Coenzyme A Hydrolase | 9Z-Heptadecenoyl Coenzyme A + H2O + 0.145987 prot_B2RTE4 -> 9Z-Heptadecenoic Acid + CoA + H+ | cytoplasm | - | Acot6 | -
Carnitine O-Palmitoyltransferase | 9Z-Heptadecenoyl Coenzyme A + L-Carnitine + 0.540558 prot_A0A1D5RLH1 -> Heptadecenoylcarnitine(8) + CoA | cytoplasm | - | Cpt1c | -
Carnitine O-Palmitoyltransferase (reversible) | Heptadecenoylcarnitine(8) + CoA + 0.598714 prot_A0A1D5RLH1 -> 9Z-Heptadecenoyl Coenzyme A + L-Carnitine | cytoplasm | - | Cpt1c | -
Carnitine O-Palmitoyltransferase | 9Z-Heptadecenoyl Coenzyme A + L-Carnitine + 0.0468729 prot_Q3UIM5 -> Heptadecenoylcarnitine(8) + CoA | cytoplasm | - | Cpt1b | -
Carnitine O-Palmitoyltransferase (reversible) | Heptadecenoylcarnitine(8) + CoA + 0.0468729 prot_Q3UIM5 -> 9Z-Heptadecenoyl Coenzyme A + L-Carnitine | cytoplasm | - | Cpt1b | -
Carnitine O-Palmitoyltransferase | 13Z-Octadecenoyl Coenzyme A + L-Carnitine + 0.0469575 prot_A8ASF5 -> CoA + L-Oleoylcarnitine | cytoplasm | - | Cpt1a | -
C181 transport into the mitochondria | L-Oleoylcarnitine [cytoplasm] + 3.84515 prot_Q7TPW6 [cytoplasm] -> L-Oleoylcarnitine [mitochondrion] | several | - | Slc25a20 | -
C181 transport into the mitochondria (reversible) | L-Oleoylcarnitine [mitochondrion] + 3.84515 prot_Q7TPW6 [cytoplasm] -> L-Oleoylcarnitine [cytoplasm] | several | - | Slc25a20 | -
Carnitine O-Palmitoyltransferase (reversible) | CoA + L-Oleoylcarnitine + 0.0469575 prot_A8ASF5 -> 13Z-Octadecenoyl Coenzyme A + L-Carnitine | cytoplasm | - | Cpt1a | -
Palmitoyl Coenzyme A Hydrolase | 13Z-Octadecenoyl Coenzyme A + H2O + 0.0101073 prot_G8DXH6 -> 13Z-Octadecenoic Acid + CoA + H+ | cytoplasm | - | Acot7 | -
Palmitoyl Coenzyme A Hydrolase | 13Z-Octadecenoyl Coenzyme A + H2O + 0.154952 prot_Q6P2K2 -> 13Z-Octadecenoic Acid + CoA + H+ | cytoplasm | - | Acot2 | -
Palmitoyl Coenzyme A Hydrolase | 13Z-Octadecenoyl Coenzyme A + H2O + 0.145091 prot_Q91X34 -> 13Z-Octadecenoic Acid + CoA + H+ | cytoplasm | - | Baat | -
Palmitoyl Coenzyme A Hydrolase | 13Z-Octadecenoyl Coenzyme A + H2O + 0.0567167 prot_A0A1Y7VK62 -> 13Z-Octadecenoic Acid + CoA + H+ | cytoplasm | - | Acot4 | -
Palmitoyl Coenzyme A Hydrolase | 13Z-Octadecenoyl Coenzyme A + H2O + 0.0973861 prot_A0A1Y7VMZ4 -> 13Z-Octadecenoic Acid + CoA + H+ | cytoplasm | - | Acot3 | -
Palmitoyl Coenzyme A Hydrolase | 13Z-Octadecenoyl Coenzyme A + H2O + 0.145987 prot_B2RTE4 -> 13Z-Octadecenoic Acid + CoA + H+ | cytoplasm | - | Acot6 | -
Carnitine O-Palmitoyltransferase | 13Z-Octadecenoyl Coenzyme A + L-Carnitine + 0.540558 prot_A0A1D5RLH1 -> CoA + L-Oleoylcarnitine | cytoplasm | - | Cpt1c | -
Carnitine O-Palmitoyltransferase (reversible) | CoA + L-Oleoylcarnitine + 0.598714 prot_A0A1D5RLH1 -> 13Z-Octadecenoyl Coenzyme A + L-Carnitine | cytoplasm | - | Cpt1c | -
Carnitine O-Palmitoyltransferase | 13Z-Octadecenoyl Coenzyme A + L-Carnitine + 0.0468729 prot_Q3UIM5 -> CoA + L-Oleoylcarnitine | cytoplasm | - | Cpt1b | -
Carnitine O-Palmitoyltransferase (reversible) | CoA + L-Oleoylcarnitine + 0.0468729 prot_Q3UIM5 -> 13Z-Octadecenoyl Coenzyme A + L-Carnitine | cytoplasm | - | Cpt1b | -
Carnitine O-Palmitoyltransferase | 9E-Octadecenoic Acid + L-Carnitine + 0.0469575 prot_A8ASF5 -> CoA + Elaidic carnitine | cytoplasm | - | Cpt1a | -
Transport into the mitochondria (carnitine) | Elaidic carnitine [cytoplasm] + 3.84515 prot_Q7TPW6 [cytoplasm] -> Elaidic carnitine [mitochondrion] | several | - | Slc25a20 | -
Carnitine transferase | CoA [mitochondrion] + Elaidic carnitine [mitochondrion] + 0.0132414 prot_A2A8E7 [cytoplasm] -> L-Carnitine [mitochondrion] + (2E)-Octadecenoyl Coenzyme A [mitochondrion] | several | - | Cpt2 | -
Carnitine transferase (reversible) | Docosa-7,10,13,16,19-All-Cis-Pentaenoyl Coenzyme A [mitochondrion] + L-Carnitine [mitochondrion] + 0.0132414 prot_A2A8E7 [cytoplasm] -> 7Z,10Z,13Z,16Z,19Z-Docosapentaenoylcarnitine [mitochondrion] + CoA [mitochondrion] | several | - | Cpt2 | -
Carnitine transferase | 7Z,10Z,13Z,16Z,19Z-Docosapentaenoylcarnitine [mitochondrion] + CoA [mitochondrion] + 0.0132414 prot_A2A8E7 [cytoplasm] -> Docosa-7,10,13,16,19-All-Cis-Pentaenoyl Coenzyme A [mitochondrion] + L-Carnitine [mitochondrion] | several | - | Cpt2 | -
Enoyl Coenzyme A Hydratase | Docosa-7,10,13,16,19-All-Cis-Pentaenoyl Coenzyme A [mitochondrion] + 10 CoA [mitochondrion] + 5 FAD [mitochondrion] + 10 H2O [mitochondrion] + 10 NAD+ [mitochondrion] + 0.0135787 prot_Q8VCH0 [cytoplasm] -> 11 Acetyl Coenzyme A [mitochondrion] + 5 FADH2 [mitochondrion] + 10 H+ [mitochondrion] + 10 NADH [mitochondrion] | several | - | Acaa1b | -
Enoyl Coenzyme A Hydratase | Docosa-7,10,13,16,19-All-Cis-Pentaenoyl Coenzyme A [mitochondrion] + 10 CoA [mitochondrion] + 5 FAD [mitochondrion] + 10 H2O [mitochondrion] + 10 NAD+ [mitochondrion] + 1.53423 prot_Q3UKH3 [cytoplasm] -> 11 Acetyl Coenzyme A [mitochondrion] + 5 FADH2 [mitochondrion] + 10 H+ [mitochondrion] + 10 NADH [mitochondrion] | several | - | Acaa2 | -
Enoyl Coenzyme A Hydratase | Docosa-7,10,13,16,19-All-Cis-Pentaenoyl Coenzyme A [mitochondrion] + 10 CoA [mitochondrion] + 5 FAD [mitochondrion] + 10 H2O [mitochondrion] + 10 NAD+ [mitochondrion] + 0.124808 prot_Q8BTY0 [cytoplasm] -> 11 Acetyl Coenzyme A [mitochondrion] + 5 FADH2 [mitochondrion] + 10 H+ [mitochondrion] + 10 NADH [mitochondrion] | several | - | Acad9 | -
Enoyl Coenzyme A Hydratase | Docosa-7,10,13,16,19-All-Cis-Pentaenoyl Coenzyme A [mitochondrion] + 10 CoA [mitochondrion] + 5 FAD [mitochondrion] + 10 H2O [mitochondrion] + 10 NAD+ [mitochondrion] + 1.87659 prot_A2AFQ2 [cytoplasm] -> 11 Acetyl Coenzyme A [mitochondrion] + 5 FADH2 [mitochondrion] + 10 H+ [mitochondrion] + 10 NADH [mitochondrion] | several | - | Hsd17b10 | -
Enoyl Coenzyme A Hydratase | Docosa-7,10,13,16,19-All-Cis-Pentaenoyl Coenzyme A [mitochondrion] + 10 CoA [mitochondrion] + 5 FAD [mitochondrion] + 10 H2O [mitochondrion] + 10 NAD+ [mitochondrion] + 1.82078 prot_B1AR28 [cytoplasm] -> 11 Acetyl Coenzyme A [mitochondrion] + 5 FADH2 [mitochondrion] + 10 H+ [mitochondrion] + 10 NADH [mitochondrion] | several | - | Acadvl | -
Enoyl Coenzyme A Hydratase | Docosa-7,10,13,16,19-All-Cis-Pentaenoyl Coenzyme A [mitochondrion] + 10 CoA [mitochondrion] + 5 FAD [mitochondrion] + 10 H2O [mitochondrion] + 10 NAD+ [mitochondrion] + 0.00405221 prot_Q8BMS1 [cytoplasm] -> 11 Acetyl Coenzyme A [mitochondrion] + 5 FADH2 [mitochondrion] + 10 H+ [mitochondrion] + 10 NADH [mitochondrion] | several | - | Hadha | -
Enoyl Coenzyme A Hydratase | Docosa-7,10,13,16,19-All-Cis-Pentaenoyl Coenzyme A [mitochondrion] + 10 CoA [mitochondrion] + 5 FAD [mitochondrion] + 10 H2O [mitochondrion] + 10 NAD+ [mitochondrion] + 71.26 prot_A0A0R4J083 [cytoplasm] -> 11 Acetyl Coenzyme A [mitochondrion] + 5 FADH2 [mitochondrion] + 10 H+ [mitochondrion] + 10 NADH [mitochondrion] | several | - | Acadl | -
Enoyl Coenzyme A Hydratase | Docosa-7,10,13,16,19-All-Cis-Pentaenoyl Coenzyme A [mitochondrion] + 10 CoA [mitochondrion] + 5 FAD [mitochondrion] + 10 H2O [mitochondrion] + 10 NAD+ [mitochondrion] + 47.3706 prot_Q8BJT5 [cytoplasm] -> 11 Acetyl Coenzyme A [mitochondrion] + 5 FADH2 [mitochondrion] + 10 H+ [mitochondrion] + 10 NADH [mitochondrion] | several | - | Acadm | -
Enoyl Coenzyme A Hydratase | Docosa-7,10,13,16,19-All-Cis-Pentaenoyl Coenzyme A [mitochondrion] + 10 CoA [mitochondrion] + 5 FAD [mitochondrion] + 10 H2O [mitochondrion] + 10 NAD+ [mitochondrion] + 0.00154275 prot_Q8BH95 [cytoplasm] -> 11 Acetyl Coenzyme A [mitochondrion] + 5 FADH2 [mitochondrion] + 10 H+ [mitochondrion] + 10 NADH [mitochondrion] | several | - | Echs1 | -
Enoyl Coenzyme A Hydratase | Docosa-7,10,13,16,19-All-Cis-Pentaenoyl Coenzyme A [mitochondrion] + 10 CoA [mitochondrion] + 5 FAD [mitochondrion] + 10 H2O [mitochondrion] + 10 NAD+ [mitochondrion] + 0.54371 prot_A0A0G2JER1 [cytoplasm] -> 11 Acetyl Coenzyme A [mitochondrion] + 5 FADH2 [mitochondrion] + 10 H+ [mitochondrion] + 10 NADH [mitochondrion] | several | - | Hadhb | -
Enoyl Coenzyme A Hydratase | Docosa-7,10,13,16,19-All-Cis-Pentaenoyl Coenzyme A [mitochondrion] + 10 CoA [mitochondrion] + 5 FAD [mitochondrion] + 10 H2O [mitochondrion] + 10 NAD+ [mitochondrion] + 0.00526876 prot_Q61425 [cytoplasm] -> 11 Acetyl Coenzyme A [mitochondrion] + 5 FADH2 [mitochondrion] + 10 H+ [mitochondrion] + 10 NADH [mitochondrion] | several | - | Hadh | -
Carnitine transferase (reversible) | L-Carnitine [mitochondrion] + (4Z,7Z,10Z,13Z,16Z)-Docosapentaenoyl Coenzyme A [mitochondrion] + 0.0132414 prot_A2A8E7 [cytoplasm] -> CoA [mitochondrion] + 4Z,7Z,10Z,13Z,16Z-Docosapentaenoylcarnitine [mitochondrion] | several | - | Cpt2 | -
Carnitine transferase | CoA [mitochondrion] + 4Z,7Z,10Z,13Z,16Z-Docosapentaenoylcarnitine [mitochondrion] + 0.0132414 prot_A2A8E7 [cytoplasm] -> L-Carnitine [mitochondrion] + (4Z,7Z,10Z,13Z,16Z)-Docosapentaenoyl Coenzyme A [mitochondrion] | several | - | Cpt2 | -
Carnitine transferase (reversible) | L-Carnitine [mitochondrion] + Dihomo-Gamma-Linolenyl Coenzyme A [mitochondrion] + 0.0132414 prot_A2A8E7 [cytoplasm] -> CoA [mitochondrion] + 8Z,11Z,14Z-Eicosatrienoylcarnitine [mitochondrion] | several | - | Cpt2 | -
Carnitine transferase | CoA [mitochondrion] + 8Z,11Z,14Z-Eicosatrienoylcarnitine [mitochondrion] + 0.0132414 prot_A2A8E7 [cytoplasm] -> L-Carnitine [mitochondrion] + Dihomo-Gamma-Linolenyl Coenzyme A [mitochondrion] | several | - | Cpt2 | -
2,6 dimethylheptanoly CoA carnitine transferase (reversible) | L-Carnitine [mitochondrion] + 2,6 Dimethylheptanoyl Coenzyme A [mitochondrion] + 0.910841 prot_standard [cytoplasm] -> CoA [mitochondrion] + 2,6 Dimethylheptanoyl Carnitine [mitochondrion] | several | - | - | -
2,6 dimethylheptanoly CoA carnitine transferase | CoA [mitochondrion] + 2,6 Dimethylheptanoyl Carnitine [mitochondrion] + 0.910841 prot_standard [cytoplasm] -> L-Carnitine [mitochondrion] + 2,6 Dimethylheptanoyl Coenzyme A [mitochondrion] | several | - | - | -
Carnitine transferase (reversible) | L-Carnitine [mitochondrion] + (8Z,11Z,14Z,17Z)-Eicosatetraenoyl Coenzyme A [mitochondrion] + 0.0132414 prot_A2A8E7 [cytoplasm] -> CoA [mitochondrion] + 8Z,11Z,14Z,17Z-Eicosatetraenoylcarnitine [mitochondrion] | several | - | Cpt2 | -
Carnitine transferase | CoA [mitochondrion] + 8Z,11Z,14Z,17Z-Eicosatetraenoylcarnitine [mitochondrion] + 0.0132414 prot_A2A8E7 [cytoplasm] -> L-Carnitine [mitochondrion] + (8Z,11Z,14Z,17Z)-Eicosatetraenoyl Coenzyme A [mitochondrion] | several | - | Cpt2 | -
Carnitine transferase (reversible) | L-Carnitine [mitochondrion] + (2E)-Octadecenoyl Coenzyme A [mitochondrion] + 0.0132414 prot_A2A8E7 [cytoplasm] -> CoA [mitochondrion] + Elaidic carnitine [mitochondrion] | several | - | Cpt2 | -
Transport into the mitochondria (carnitine) (reversible) | Elaidic carnitine [mitochondrion] + 3.84515 prot_Q7TPW6 [cytoplasm] -> Elaidic carnitine [cytoplasm] | several | - | Slc25a20 | -
Carnitine O-Palmitoyltransferase (reversible) | CoA + Elaidic carnitine + 0.0469575 prot_A8ASF5 -> 9E-Octadecenoic Acid + L-Carnitine | cytoplasm | - | Cpt1a | -
Palmitoyl Coenzyme A Hydrolase | 9E-Octadecenoic Acid + H2O + 599.63 prot_G8DXH6 -> CoA + (9E)-Octadecenoic Acid + H+ | cytoplasm | - | Acot7 | -
Fatty-acid--CoA ligase | ATP + CoA + (9E)-Octadecenoic Acid + 0.00151309 prot_A0A1B0GRS8 -> AMP + (2E)-Octadecenoyl Coenzyme A + Diphosphate | cytoplasm | - | Acsl1 | -
Palmitoyl Coenzyme A Hydrolase | 9E-Octadecenoic Acid + H2O + 0.154952 prot_Q6P2K2 -> CoA + (9E)-Octadecenoic Acid + H+ | cytoplasm | - | Acot2 | -
Palmitoyl Coenzyme A Hydrolase | 9E-Octadecenoic Acid + H2O + 0.145091 prot_Q91X34 -> CoA + (9E)-Octadecenoic Acid + H+ | cytoplasm | - | Baat | -
Palmitoyl Coenzyme A Hydrolase | 9E-Octadecenoic Acid + H2O + 3.30164 prot_A0A1Y7VK62 -> CoA + (9E)-Octadecenoic Acid + H+ | cytoplasm | - | Acot4 | -
Palmitoyl Coenzyme A Hydrolase | 9E-Octadecenoic Acid + H2O + 17.6075 prot_A0A1Y7VMZ4 -> CoA + (9E)-Octadecenoic Acid + H+ | cytoplasm | - | Acot3 | -
Palmitoyl Coenzyme A Hydrolase | 9E-Octadecenoic Acid + H2O + 11.8816 prot_B2RTE4 -> CoA + (9E)-Octadecenoic Acid + H+ | cytoplasm | - | Acot6 | -
Carnitine O-Palmitoyltransferase | 9E-Octadecenoic Acid + L-Carnitine + 0.540558 prot_A0A1D5RLH1 -> CoA + Elaidic carnitine | cytoplasm | - | Cpt1c | -
Carnitine O-Palmitoyltransferase (reversible) | CoA + Elaidic carnitine + 0.598714 prot_A0A1D5RLH1 -> 9E-Octadecenoic Acid + L-Carnitine | cytoplasm | - | Cpt1c | -
Carnitine O-Palmitoyltransferase | 9E-Octadecenoic Acid + L-Carnitine + 0.0468729 prot_Q3UIM5 -> CoA + Elaidic carnitine | cytoplasm | - | Cpt1b | -
Carnitine O-Palmitoyltransferase (reversible) | CoA + Elaidic carnitine + 0.0468729 prot_Q3UIM5 -> 9E-Octadecenoic Acid + L-Carnitine | cytoplasm | - | Cpt1b | -
Carnitine O-Palmitoyltransferase | 7Z-Octadecenoyl Coenzyme A + L-Carnitine + 0.0469575 prot_A8ASF5 -> Octadecenoylcarnitine(11) + CoA | cytoplasm | - | Cpt1a | -
Carnitine O-Palmitoyltransferase (reversible) | Octadecenoylcarnitine(11) + CoA + 0.0469575 prot_A8ASF5 -> 7Z-Octadecenoyl Coenzyme A + L-Carnitine | cytoplasm | - | Cpt1a | -
Palmitoyl Coenzyme A Hydrolase | 7Z-Octadecenoyl Coenzyme A + H2O + 0.0101073 prot_G8DXH6 -> 7Z-Octadecenoic Acid + CoA + H+ | cytoplasm | - | Acot7 | -
Palmitoyl Coenzyme A Hydrolase | 7Z-Octadecenoyl Coenzyme A + H2O + 0.154952 prot_Q6P2K2 -> 7Z-Octadecenoic Acid + CoA + H+ | cytoplasm | - | Acot2 | -
Palmitoyl Coenzyme A Hydrolase | 7Z-Octadecenoyl Coenzyme A + H2O + 0.145091 prot_Q91X34 -> 7Z-Octadecenoic Acid + CoA + H+ | cytoplasm | - | Baat | -
Palmitoyl Coenzyme A Hydrolase | 7Z-Octadecenoyl Coenzyme A + H2O + 0.0567167 prot_A0A1Y7VK62 -> 7Z-Octadecenoic Acid + CoA + H+ | cytoplasm | - | Acot4 | -
Palmitoyl Coenzyme A Hydrolase | 7Z-Octadecenoyl Coenzyme A + H2O + 0.0973861 prot_A0A1Y7VMZ4 -> 7Z-Octadecenoic Acid + CoA + H+ | cytoplasm | - | Acot3 | -
Palmitoyl Coenzyme A Hydrolase | 7Z-Octadecenoyl Coenzyme A + H2O + 0.145987 prot_B2RTE4 -> 7Z-Octadecenoic Acid + CoA + H+ | cytoplasm | - | Acot6 | -
Carnitine O-Palmitoyltransferase | 7Z-Octadecenoyl Coenzyme A + L-Carnitine + 0.540558 prot_A0A1D5RLH1 -> Octadecenoylcarnitine(11) + CoA | cytoplasm | - | Cpt1c | -
Carnitine O-Palmitoyltransferase (reversible) | Octadecenoylcarnitine(11) + CoA + 0.598714 prot_A0A1D5RLH1 -> 7Z-Octadecenoyl Coenzyme A + L-Carnitine | cytoplasm | - | Cpt1c | -
Carnitine O-Palmitoyltransferase | 7Z-Octadecenoyl Coenzyme A + L-Carnitine + 0.0468729 prot_Q3UIM5 -> Octadecenoylcarnitine(11) + CoA | cytoplasm | - | Cpt1b | -
Carnitine O-Palmitoyltransferase (reversible) | Octadecenoylcarnitine(11) + CoA + 0.0468729 prot_Q3UIM5 -> 7Z-Octadecenoyl Coenzyme A + L-Carnitine | cytoplasm | - | Cpt1b | -
Carnitine O-Palmitoyltransferase (reversible) | Nonadecanoyl Coenzyme A + L-Carnitine + 0.0469575 prot_A8ASF5 -> Nonadecanoylcarnitine + CoA | cytoplasm | - | Cpt1a | -
Carnitine O-Palmitoyltransferase | Nonadecanoylcarnitine + CoA + 0.0469575 prot_A8ASF5 -> Nonadecanoyl Coenzyme A + L-Carnitine | cytoplasm | - | Cpt1a | -
Palmitoyl Coenzyme A Hydrolase | Nonadecanoyl Coenzyme A + H2O + 236.696 prot_G8DXH6 -> Nonadecanoic Acid + CoA + H+ | cytoplasm | - | Acot7 | -
Palmitoyl Coenzyme A Hydrolase | Nonadecanoyl Coenzyme A + H2O + 0.154952 prot_Q6P2K2 -> Nonadecanoic Acid + CoA + H+ | cytoplasm | - | Acot2 | -
Palmitoyl Coenzyme A Hydrolase | Nonadecanoyl Coenzyme A + H2O + 0.145091 prot_Q91X34 -> Nonadecanoic Acid + CoA + H+ | cytoplasm | - | Baat | -
Palmitoyl Coenzyme A Hydrolase | Nonadecanoyl Coenzyme A + H2O + 4.92508 prot_A0A1Y7VK62 -> Nonadecanoic Acid + CoA + H+ | cytoplasm | - | Acot4 | -